SRR9206149.asm1 (Gibbons-Lab/2021_microbiome_course_data): Galactose metabolism
Organism: an organism or community that the file does not name
5 reactions and 4 genes.
The model file names no subsystems; reactions are grouped by the subsystem or pathway that their identifiers have in BiGG, VMH, KEGG or MetaCyc, so a group may be only a fragment of its pathway.

reaction | equation | compartment | EC | gene rule | PMID
GAL6PI: Galactose-6-phosphate isomerase | D-Galactose 6-phosphate <=> D-Tagatose 6-phosphate | cytosol | - | - | -
CT6PT | CTP + D-Tagatose 6-phosphate => CDP + H+ + D-Tagatose 1,6-biphosphate | cytosol | - | k141_91_188 | -
UT6PT | D-Tagatose 6-phosphate + UTP => H+ + D-Tagatose 1,6-biphosphate + UDP | cytosol | - | k141_91_188 | -
GALM2: Aldose 1-epimerase (galactose) | Beta D-Galactose => D-Galactose | cytosol | 5.1.3.3 | k141_109_27 or k141_146_2 | -
RAFGH: Raffinose galactohydrolase | H2O + Raffinose => D-Galactose + Sucrose | cytosol | 3.2.1.22 | k141_108_43 | -

Genes: k141_91_188, k141_109_27, k141_146_2, k141_108_43